# Nitrogen metabolism - Pseudarthrobacter sp. Fe7
KEGG pathway psfe00910
Organism: Pseudarthrobacter sp. Fe7 (Prokaryotes > Bacteria > Actinomycetota > Pseudarthrobacter)
Projected from a reference pathway through KEGG orthologs, so not all of it need apply to this organism.
Only part of this genome's gene assignments is listed here.
Class: Metabolism > Energy metabolism

Reactions
  Nitrite => Ammonia. Ammonia + 3 NAD+ + 2 H2O <=> Nitrite + 3 NADH + 3 H+ (R00787, EC 1.7.1.15). Catalysed by nitrite reductase (NADH) large subunit: nirB (NG819_18520); nitrite reductase (NADH) small subunit: nirD (NG819_18515).

Other genes on the map
  NG819_09085: MFS transporter [K02575]
